GCF_003459885.1 (pascalaldo/bigg_models_data): Glycine, serine and threonine metabolism
Organism: an organism or community that the file does not name
3 reactions and 2 genes.
The model file names no subsystems; reactions are grouped by the subsystem or pathway that their identifiers have in BiGG, VMH, KEGG or MetaCyc, so a group may be only a fragment of its pathway.

1. SERDA
   L-Serine → 2-aminoprop-2-enoate + H2O + H+  (cytosol)
   Genes: CLOINNGCF_003459885_15265

2. APDH
   2-aminoprop-2-enoate + H2O + H+ → Ammonium + Pyruvate  (cytosol)

3. Serine racemase, EC 5.1.1.10, 5.1.1.18
   L-Serine ⇌ D-Serine  (cytosol)
   Genes: CLOINNGCF_003459885_14625